Pyrimidine metabolism - Sulfolobus acidocaldarius DSM 639
KEGG pathway sai00240
Organism: Sulfolobus acidocaldarius DSM 639 (Prokaryotes > Archaea > Thermoproteota > Sulfolobus)
Projected from a reference pathway through KEGG orthologs, so not all of it need apply to this organism.
Class: Metabolism > Nucleotide metabolism

De novo pyrimidine biosynthesis, glutamine (+ PRPP) => UMP (module M00051, complete in this genome):
1) L-Glutamine => Carbamoyl phosphate. 2 ATP + L-Glutamine + HCO3- + H2O <=> 2 ADP + Orthophosphate + L-Glutamate + Carbamoyl phosphate (R00575, EC 6.3.5.5). Catalysed by carbamoyl-phosphate synthase large subunit: Saci_1620; carbamoyl-phosphate synthase small subunit: pyrA (Saci_1619).
2) Carbamoyl phosphate => N-Carbamoyl-L-aspartate. Carbamoyl phosphate + L-Aspartate <=> Orthophosphate + N-Carbamoyl-L-aspartate (R01397, EC 2.1.3.2). Catalysed by aspartate carbamoyltransferase catalytic subunit: pyrB (Saci_1596); aspartate carbamoyltransferase regulatory subunit: pyrI (Saci_1595).
3) N-Carbamoyl-L-aspartate <=> (S)-Dihydroorotate. (S)-Dihydroorotate + H2O <=> N-Carbamoyl-L-aspartate (R01993, EC 3.5.2.3). Catalysed by dihydroorotase: pyrC (Saci_1593).
4) (S)-Dihydroorotate <=> Orotate. (S)-Dihydroorotate + Fumarate <=> Orotate + Succinate (R01867, EC 1.3.98.1). Catalysed by dihydroorotate dehydrogenase (fumarate): pyrD (Saci_1592).
5) Orotate + 5-Phospho-alpha-D-ribose 1-diphosphate <=> Orotidine 5'-phosphate. Orotidine 5'-phosphate + Diphosphate <=> Orotate + 5-Phospho-alpha-D-ribose 1-diphosphate (R01870, EC 2.4.2.10). Catalysed by orotate phosphoribosyltransferase: pyrE (Saci_1597).
6) Orotidine 5'-phosphate => UMP. Orotidine 5'-phosphate <=> UMP + CO2 (R00965, EC 4.1.1.23). Catalysed by orotidine-5'-phosphate decarboxylase: pyrF (Saci_1598).

Pyrimidine ribonucleotide biosynthesis, UMP => UDP/UTP,CDP/CTP (module M00052, complete in this genome):
1) UMP <=> UDP. ATP + UMP <=> ADP + UDP (R00158, EC 2.7.4.22). Catalysed by uridylate kinase: Saci_1306.
2) UDP <=> UTP. ATP + UDP <=> ADP + UTP (R00156, EC 2.7.4.6). Catalysed by nucleoside-diphosphate kinase: Saci_0696.
3) UTP => CTP. ATP + UTP + Ammonia <=> ADP + Orthophosphate + CTP (R00571, EC 6.3.4.2). Catalysed by CTP synthase: pyrG (Saci_0801). Alternatively: ATP + UTP + L-Glutamine + H2O <=> ADP + Orthophosphate + CTP + L-Glutamate (R00573, EC 6.3.4.2). Catalysed by CTP synthase: pyrG.
4) CTP <=> CDP. ATP + CDP <=> ADP + CTP (R00570, EC 2.7.4.6). Catalysed by nucleoside-diphosphate kinase: Saci_0696.

Deoxyribonucleotide biosynthesis, ADP/GDP/CDP/UDP => dATP/dGTP/dCTP/dUTP (module M00053, complete in this genome):
1) ADP => dADP. dADP + Thioredoxin disulfide + H2O <=> Thioredoxin + ADP (R02017, EC 1.17.4.1). Catalysed by ribonucleoside-diphosphate reductase alpha chain: nrd (Saci_1353); ribonucleoside-diphosphate reductase beta chain: Saci_1112, Saci_2188, Saci_2212, Saci_2220.
2) dADP => dATP. ATP + dADP <=> ADP + dATP (R01137, EC 2.7.4.6). Catalysed by nucleoside-diphosphate kinase: Saci_0696.
3) New starting compound: GDP => dGDP. dGDP + Thioredoxin disulfide + H2O <=> GDP + Thioredoxin (R02019, EC 1.17.4.1). Catalysed by ribonucleoside-diphosphate reductase alpha chain: nrd; ribonucleoside-diphosphate reductase beta chain: Saci_1112, Saci_2188, Saci_2212, Saci_2220.
4) dGDP => dGTP. ATP + dGDP <=> ADP + dGTP (R01857, EC 2.7.4.6). Catalysed by nucleoside-diphosphate kinase: Saci_0696.
5) New starting compound: CDP => dCDP. dCDP + Thioredoxin disulfide + H2O <=> Thioredoxin + CDP (R02024, EC 1.17.4.1). Catalysed by ribonucleoside-diphosphate reductase alpha chain: nrd; ribonucleoside-diphosphate reductase beta chain: Saci_1112, Saci_2188, Saci_2212, Saci_2220.
6) dCDP <=> dCTP. ATP + dCDP <=> ADP + dCTP (R02326, EC 2.7.4.6). Catalysed by nucleoside-diphosphate kinase: Saci_0696.
7) New starting compound: UDP => dUDP. dUDP + Thioredoxin disulfide + H2O <=> Thioredoxin + UDP (R02018, EC 1.17.4.1). Catalysed by ribonucleoside-diphosphate reductase alpha chain: nrd; ribonucleoside-diphosphate reductase beta chain: Saci_1112, Saci_2188, Saci_2212, Saci_2220.
8) dUDP <=> dUTP. ATP + dUDP <=> ADP + dUTP (R02331, EC 2.7.4.6). Catalysed by nucleoside-diphosphate kinase: Saci_0696.

Pyrimidine deoxyribonucleotide biosynthesis, UDP => dTTP (module M00938, partly present):
1) UDP => dUDP. Reaction R02018 (nrd, Saci_1112, Saci_2188, Saci_2212, Saci_2220), as in step 7 of module M00053.
2) dUDP <=> dUTP. Reaction R02331 (Saci_0696), as in step 8 of module M00053.
3) dUTP => dUMP. Reaction R02100. No gene is listed for this step.
4) dUMP => dTMP. 5,10-Methylenetetrahydrofolate + dUMP + NADPH + H+ <=> Tetrahydrofolate + dTMP + NADP+ (R06613, EC 2.1.1.148). Catalysed by thymidylate synthase (FAD): thyX (Saci_2347).
5) dTMP => dTDP. ATP + dTMP <=> ADP + dTDP (R02094, EC 2.7.4.9). Catalysed by dTMP kinase: Saci_0893, Saci_2019, Saci_2020.
6) dTDP <=> dTTP. ATP + dTDP <=> ADP + dTTP (R02093, EC 2.7.4.6). Catalysed by nucleoside-diphosphate kinase: Saci_0696.

Further reactions:
* 3-Ureidopropionate => beta-Alanine. 3-Ureidopropionate + H2O <=> beta-Alanine + CO2 + Ammonia (R00905, EC 3.5.1.6). Catalysed by beta-ureidopropionase / N-carbamoyl-L-amino-acid hydrolase: amaB (Saci_2132).
* (R)-3-Ureidoisobutyrate => (R)-3-Amino-2-methylpropanoate. (R)-3-Ureidoisobutyrate + H2O <=> (R)-3-Amino-2-methylpropanoate + CO2 + Ammonia (R04666, EC 3.5.1.6). Catalysed by beta-ureidopropionase / N-carbamoyl-L-amino-acid hydrolase: amaB.
* Uracil => UMP. UMP + Diphosphate <=> Uracil + 5-Phospho-alpha-D-ribose 1-diphosphate (R00966, EC 2.4.2.9). Catalysed by uracil phosphoribosyltransferase: Saci_0699.
* dUMP => dUDP. ATP + dUMP <=> ADP + dUDP (R02098, EC 2.7.4.9). Catalysed by dTMP kinase: Saci_0893, Saci_2019, Saci_2020.
* Cytosine => Uracil. Cytosine + H2O <=> Uracil + Ammonia (R00974, EC 3.5.4.1). Catalysed by cytosine/creatinine deaminase: Saci_1072.
* CMP <=> CDP. ATP + CMP <=> ADP + CDP (R00512, EC 2.7.4.25). Catalysed by CMP/dCMP kinase: Saci_0570.
* dCMP <=> dCDP. ATP + dCMP <=> ADP + dCDP (R01665, EC 2.7.4.25). Catalysed by CMP/dCMP kinase: Saci_0570.
* 2'-Deoxy-5-hydroxymethylcytidine-5'-diphosphate => 2'-Deoxy-5-hydroxymethylcytidine-5'-triphosphate. 2'-Deoxy-5-hydroxymethylcytidine-5'-diphosphate + ATP <=> 2'-Deoxy-5-hydroxymethylcytidine-5'-triphosphate + ADP (R00139, EC 2.7.4.6). Catalysed by nucleoside-diphosphate kinase: Saci_0696.
* dCTP => dUTP. dCTP + H2O <=> dUTP + Ammonia (R02325, EC 3.5.4.13). Catalysed by dCTP deaminase: Saci_0789, Saci_1672.
* 5-Methylcytosine => Thymine. 5-Methylcytosine + H2O <=> Thymine + Ammonia (R01411, EC 3.5.4.1). Catalysed by cytosine/creatinine deaminase: Saci_1072.

Modules complete in this genome:
* De novo pyrimidine biosynthesis, glutamine (+ PRPP) => UMP (M00051)
* Pyrimidine ribonucleotide biosynthesis, UMP => UDP/UTP,CDP/CTP (M00052)
* Deoxyribonucleotide biosynthesis, ADP/GDP/CDP/UDP => dATP/dGTP/dCTP/dUTP (M00053)
